Glutamate metabolism in an organism or community that the file does not name
Subsystem of GCF_003149285.1 (pascalaldo/bigg_models_data), a genome-scale metabolic model of an organism or community that the file does not name. It holds 6 reactions and 12 genes.
The model file names no subsystems; reactions are grouped by the subsystem or pathway that their identifiers have in BiGG, VMH, KEGG or MetaCyc, so a group may be only a fragment of its pathway.

- N-Acetyl-D-glucosamine 1-phosphate + H+ + UTP ⇌ Diphosphate + UDP-N-acetyl-D-galactosamine in the cytosol. UDP N acetylglucosamine diphosphorylase (EC 2.7.7.23), encoded by CLOINNGCF_003149285_19880.
- ATP + L-Glutamate + Ammonium → ADP + L-Glutamine + H+ + Phosphate in the cytosol. Glutamine synthetase (EC 6.3.1.2), encoded by CLOINNGCF_003149285_04520 or CLOINNGCF_003149285_05470.
- L-Glutamine + H2O → L-Glutamate + Ammonium in the cytosol. Glutaminase (EC 1.4.1.13, 1.4.7.1, 3.5.1.2, 3.5.1.38, 4.3.3.6, 6.3.4.2, 6.3.5.2, 6.3.5.4, 6.3.5.5), encoded by CLOINNGCF_003149285_04695 or CLOINNGCF_003149285_19380.
- L-Glutamate + H2O + NADP+ ⇌ 2-Oxoglutarate + H+ + NADPH + Ammonium in the cytosol. Glutamate dehydrogenase (NADP) (EC 1.4.1.13, 1.4.1.3, 1.4.1.4), encoded by CLOINNGCF_003149285_05450 or CLOINNGCF_003149285_06695.
- 2-Oxoglutarate + L-Glutamine + H+ + NADH → 2 L-Glutamate + NAD+ in the cytosol. Glutamate synthase  NADH2 (EC 1.4.1.14), encoded by CLOINNGCF_003149285_04695 or (CLOINNGCF_003149285_05275 and CLOINNGCF_003149285_05455 and CLOINNGCF_003149285_05460 and CLOINNGCF_003149285_05465).
- 2-Oxoglutarate + L-Glutamine + H+ + NADPH → 2 L-Glutamate + NADP+ in the cytosol. Glutamate synthase (NADPH) (EC 1.4.1.13), encoded by CLOINNGCF_003149285_04695 or CLOINNGCF_003149285_05460 or (CLOINNGCF_003149285_01260 and CLOINNGCF_003149285_05460).

Genes: CLOINNGCF_003149285_04520, CLOINNGCF_003149285_05470, CLOINNGCF_003149285_05450, CLOINNGCF_003149285_06695, CLOINNGCF_003149285_04695, CLOINNGCF_003149285_19380, CLOINNGCF_003149285_05275, CLOINNGCF_003149285_05455, CLOINNGCF_003149285_05460, CLOINNGCF_003149285_05465, CLOINNGCF_003149285_01260, CLOINNGCF_003149285_19880